One subsystem of blankName (saracardoso/Metabolic_Models), a genome-scale metabolic model of Homo sapiens: 230 reactions and 97 genes (part 2 of 2).

118. RE1807M, EC 1.14.13.67
   3alpha,7alpha-dihydroxy-5beta-cholestan-26-al + H2O + NADP+ <=> 3alpha,7alpha-dihydroxy-5beta-cholestanate + 2 H+ + NADPH  (mitochondria)
   Genes: CYP27A1
   Evidence: PMID 9660774

119. 5-Beta-Cytochrome P450, Family 27, Subfamily A, Polypeptide 1, EC 1.14.13.15
   5beta-cholestane-3alpha,7alpha,26-triol + H+ + NADPH + O2 => 3alpha,7alpha-dihydroxy-5beta-cholestan-26-al + 2 H2O + NADP+  (mitochondria)
   Genes: CYP27A1 Closed in the default model.

120. RE1804M, EC 1.5.3.11
   5beta-cholestane-3alpha,7alpha,26-triol + NAD+ => 3alpha,7alpha-dihydroxy-5beta-cholestan-26-al + H+ + NADH  (mitochondria)
   Genes: CYP27A1
   Evidence: PMID 9660774 Closed in the default model.

121. MAR01687, EC 1.14.15.15
   5beta-cholestane-3alpha,7alpha-diol + H+ + NADPH + O2 => 5beta-cholestane-3alpha,7alpha,27-triol + H2O + NADP+  (mitochondria)
   Genes: CYP27A1
   Evidence: PMID 11454857 Closed in the default model.

122. MAR01689, EC 1.14.15.15
   5beta-cholestane-3alpha,7alpha,27-triol + NAD+ => 3alpha,7alpha-dihydroxy-5beta-cholestan-27-al + H+ + NADH  (mitochondria)
   Genes: CYP27A1
   Evidence: PMID 9660774 Closed in the default model.

123. MAR01691, EC 1.14.13.15
   3alpha,7alpha-dihydroxy-5beta-cholestan-27-al + H2O + NADP+ => 3alpha,7alpha-dihydroxy-5beta-cholestanate + 2 H+ + NADPH  (mitochondria)
   Genes: CYP27A1
   Evidence: PMID 9660774 Closed in the default model.

124. MAR01699, EC 6.2.1.28, 6.2.1.7
   3alpha,7alpha-dihydroxy-5beta-cholestanate + ATP + CoA => 25(R)DHCA-CoA + AMP + PPi  (endoplasmic reticulum)
   Genes: SLC27A5 or SLC27A2
   Evidence: PMID 10198260, 12543708, 3183523 Closed in the default model.

125. MAR01700, EC 6.2.1.28, 6.2.1.7
   3alpha,7alpha-dihydroxy-5beta-cholestanate + ATP + CoA => 25(R)DHCA-CoA + AMP + PPi  (peroxisome)
   Genes: SLC27A5 or SLC27A2
   Evidence: PMID 10198260, 12543708, 3183523 Closed in the default model.

126. MAR01703, EC 5.1.99.4
   25(R)DHCA-CoA => 25(S)DHCA-CoA  (peroxisome)
   Genes: AMACR
   Evidence: PMID 7649182, 11060344, 10655068 Closed in the default model.

127. MAR01704, EC 1.17.99.3
   25(S)DHCA-CoA + O2 => 3alpha,7alpha-dihydroxy-5beta-cholest-24-enoyl-CoA + H2O2  (peroxisome)
   Genes: ACOX2
   Evidence: PMID 8943006, 8387517 Closed in the default model.

128. MAR01706, EC 4.2.1.107
   3alpha,7alpha-dihydroxy-5beta-cholest-24-enoyl-CoA + H2O => (24R,25R)3alpha,7alpha,24-trihydroxy-5beta-cholestanoyl-CoA  (peroxisome)
   Genes: ACAA1 and EHHADH and HSD17B4
   Evidence: PMID 8902629 Closed in the default model.

129. MAR01708, EC 4.2.1.107
   (24R,25R)3alpha,7alpha,24-trihydroxy-5beta-cholestanoyl-CoA + NAD+ => 3alpha,7alpha-dihydroxy-24-oxo-5beta-cholestanoyl coa + H+ + NADH  (peroxisome)
   Genes: ACAA1 and EHHADH and HSD17B4
   Evidence: PMID 8902629 Closed in the default model.

130. MAR01710, EC 2.3.1.176, 2.3.1.154
   3alpha,7alpha-dihydroxy-24-oxo-5beta-cholestanoyl coa + CoA => chenodeoxycholoyl-CoA + propanoyl-CoA  (peroxisome)
   Genes: ACAA1 or SCP2 or MYO5B
   Evidence: PMID 1703300, 10706581 Closed in the default model.

131. MAR01720, EC 2.3.1.65
   chenodeoxycholoyl-CoA + taurine => CoA + taurochenodeoxycholate  (peroxisome)
   Genes: BAAT
   Evidence: PMID 12810727, 6884990

132. Bile Acid Coenzyme A: Amino Acid N-Acyltransferase, EC 2.3.1.65
   chenodeoxycholoyl-CoA + glycine => CoA + glycochenodeoxycholate  (peroxisome)
   Genes: BAAT Closed in the default model.

133. Hydroxysteroid (17-Beta) Dehydrogenase 4
   (24R,25R)3alpha,7alpha,24-trihydroxy-5beta-cholestanoyl-CoA + 2 H+ + 2 NADPH + O2 => 3alpha,7alpha-dihydroxy-5beta-cholest-24-enoyl-CoA + 3 H2O + 2 NADP+  (peroxisome)
   Genes: HSD17B4 Closed in the default model.

134. Acyl-Coenzyme A Oxidase 2, Branched Chain, EC 1.3.3.6
   3alpha,7alpha-dihydroxy-5beta-cholest-24-enoyl-CoA + FADH2 + 0.5 O2 => (24R,25R)3alpha,7alpha,24-trihydroxy-5beta-cholestanoyl-CoA + FAD  (peroxisome)
   Genes: ACOX2
   Evidence: PMID 11181649 Closed in the default model.

135. Peroxisomal Thiolase 2, EC 2.7.7.4
   7 3alpha,7alpha-dihydroxy-5beta-cholest-24-enoyl-CoA + 3 CO2 + 8 CoA + 2 H2O => 8 propanoyl-CoA + 7 Chenodeoxyglycocholoyl Coenzyme A  (peroxisome)
   Genes: SCP2
   Evidence: PMID 1703300

136. Bile Acid Coenzyme A: Amino Acid N-Acyltransferase, EC 2.3.1.65
   glycine + Chenodeoxyglycocholoyl Coenzyme A => CoA + glycochenodeoxycholate  (peroxisome)
   Genes: BAAT

137. Alpha-Methylacyl Coenzyme A Racemase (Reductase), EC 5.1.99.4
   25(R)DHCA-CoA + 0.5 O2 => 3alpha,7alpha-dihydroxy-5beta-cholest-24-enoyl-CoA + H2O  (peroxisome)
   Genes: AMACR

138. Propionyl Coenzyme A C2-Trimethyltridecanoyltransferase, EC 2.3.1.154
   25(R)DHCA-CoA + CoA + O2 => chenodeoxycholoyl-CoA + H2O + propanoyl-CoA  (peroxisome)
   Genes: SCP2
   Evidence: PMID 10706581

139. MAR01727, EC 6.2.1.7
   AMP + chenodeoxycholoyl-CoA + PPi => ATP + chenodiol + CoA  (endoplasmic reticulum)
   Genes: SLC27A5 or SLC27A2
   Evidence: PMID 10749848, 10884298, 15026425, 438652, 6173037 Closed in the default model.

140. MAR01735, EC 1.14.13.98
   cholesterol + H+ + NADPH + O2 => 24-hydroxycholesterol + H2O + NADP+  (cytosol)
   Genes: CYP46A1
   Evidence: PMID 14640697, 10377398

141. MAR01737, EC 1.14.13.99
   24-hydroxycholesterol + H+ + NADPH + O2 => cholest-5-ene-3beta,7alpha,24(S)-triol + H2O + NADP+  (cytosol)
   Genes: CYP39A1
   Evidence: PMID 10748047 Closed in the default model.

142. MAR01738, EC 1.1.1.181
   cholest-5-ene-3beta,7alpha,24(S)-triol + NAD+ => 4-cholesten-7alpha,24(S)-diol-3-one + H+ + NADH  (cytosol)
   Genes: HSD3B7
   Evidence: PMID 12679481, 11067870 Closed in the default model.

143. MAR01739, EC 1.14.13.95
   4-cholesten-7alpha,24(S)-diol-3-one + H+ + NADPH + O2 => 4-cholesten-7alpha,12alpha,24(S)-triol-3-one + H2O + NADP+  (cytosol)
   Genes: CYP8B1
   Evidence: PMID 10051404 Closed in the default model.

144. MAR01740, EC 1.3.1.3
   4-cholesten-7alpha,12alpha,24(S)-triol-3-one + H+ + NADPH => 5beta-cholestan-7alpha,12alpha,24(S)-triol-3-one + NADP+  (cytosol)
   Genes: AKR1D1
   Evidence: PMID 7508385 Closed in the default model.

145. MAR01742, EC 1.1.1.50
   5beta-cholestan-7alpha,12alpha,24(S)-triol-3-one + H+ + NADPH => 5beta-cholestan-3alpha,7alpha,12alpha,24(S)-tetrol + NADP+  (cytosol)
   Genes: AKR1C4
   Evidence: PMID 11158055 Closed in the default model.

146. MAR01741, EC 1.3.1.3
   4-cholesten-7alpha,24(S)-diol-3-one + H+ + NADPH => 5beta-cholestan-7alpha,24(S)-diol-3-one + NADP+  (cytosol)
   Genes: AKR1D1
   Evidence: PMID 7508385 Closed in the default model.

147. MAR01743, EC 1.1.1.50
   5beta-cholestan-7alpha,24(S)-diol-3-one + H+ + NADPH => 5beta-cholestan-3alpha,7alpha,24(S)-triol + NADP+  (cytosol)
   Genes: AKR1C4
   Evidence: PMID 11158055 Closed in the default model.

148. MAR01746, EC 1.14.13.15
   5beta-cholestan-3alpha,7alpha,12alpha,24(S)-tetrol + H+ + NADPH + O2 => 5beta-cholestan-3alpha,7alpha,12alpha,24(S),27-pentol + H2O + NADP+  (mitochondria)
   Genes: CYP27A1
   Evidence: PMID 1708392, 2019602, 9660774 Closed in the default model.

149. MAR01748, EC 1.14.13.15
   5beta-cholestan-3alpha,7alpha,12alpha,24(S),27-pentol + H+ + NADPH + O2 => 3alpha,7alpha,12alpha,24(S)-tetrahydroxy-5beta-cholestan-27-al + 2 H2O + NADP+  (mitochondria)
   Genes: CYP27A1
   Evidence: PMID 1708392, 9660774 Closed in the default model.

150. MAR01750, EC 1.14.13.15
   3alpha,7alpha,12alpha,24(S)-tetrahydroxy-5beta-cholestan-27-al + NADPH + O2 => H2O + NADP+ + tetraHCA  (mitochondria)
   Genes: CYP27A1
   Evidence: PMID 1708392, 9660774 Closed in the default model.

151. MAR01747, EC 1.14.13.15
   5beta-cholestan-3alpha,7alpha,24(S)-triol + H+ + NADPH + O2 => 5beta-cholestan-3alpha,7alpha,24(S),27-tetrol + H2O + NADP+  (mitochondria)
   Genes: CYP27A1
   Evidence: PMID 1708392, 2019602, 9660774 Closed in the default model.

152. MAR01749, EC 1.14.13.15
   5beta-cholestan-3alpha,7alpha,24(S),27-tetrol + H+ + NADPH + O2 => 3alpha,7alpha,24(S)-trihydroxy-5beta-cholestan-27-al + 2 H2O + NADP+  (mitochondria)
   Genes: CYP27A1
   Evidence: PMID 1708392, 9660774 Closed in the default model.

153. MAR01751, EC 1.14.13.15
   3alpha,7alpha,24(S)-trihydroxy-5beta-cholestan-27-al + NADPH + O2 => 3,7,24THCA + H2O + NADP+  (mitochondria)
   Genes: CYP27A1
   Evidence: PMID 1708392, 9660774 Closed in the default model.

154. MAR01754, EC 6.2.1.7
   ATP + CoA + tetraHCA => 25(R)TetraHCA-CoA + AMP + PPi  (cytosol)
   Genes: SLC27A5 or SLC27A2
   Evidence: PMID 10479480, 10749848, 11980911 Closed in the default model.

155. MAR01756, EC 6.2.1.7
   3,7,24THCA + ATP + CoA => 3,7,24THCA-CoA + AMP + PPi  (cytosol)
   Genes: SLC27A5 or SLC27A2
   Evidence: PMID 10479480, 10749848, 11980911 Closed in the default model.

156. MAR01760, EC 5.1.99.4
   25(R)TetraHCA-CoA => (24R,25R)3alpha,7alpha,12alpha,24-tetrahydroxy-5beta-cholestanoyl-CoA  (peroxisome)
   Genes: AMACR
   Evidence: PMID 7649182, 11060344, 10655068 Closed in the default model.

157. MAR01761, EC 5.1.99.4
   3,7,24THCA-CoA => (24R,25R)3alpha,7alpha,24-trihydroxy-5beta-cholestanoyl-CoA  (peroxisome)
   Genes: AMACR
   Evidence: PMID 7649182, 11060344, 10655068 Closed in the default model.

158. MAR01762, EC 1.14.13.15
   cholesterol + H+ + NADPH + O2 => 27-hydroxycholesterol + H2O + NADP+  (mitochondria)
   Genes: CYP27A1
   Evidence: PMID 1708392 Closed in the default model.

159. MAR01765, EC 1.14.13.100
   27-hydroxycholesterol + H+ + NADPH + O2 => cholest-5-ene-3beta,7alpha,27-triol + H2O + NADP+  (cytosol)
   Genes: CYP7B1
   Evidence: PMID 10588945 Closed in the default model.

160. MAR01766, EC 1.1.1.181
   cholest-5-ene-3beta,7alpha,27-triol + NAD+ => 4-cholesten-7alpha,27-diol-3-one + H+ + NADH  (cytosol)
   Genes: HSD3B7
   Evidence: PMID 12679481, 11067870 Closed in the default model.

161. MAR01767, EC 1.14.13.95
   4-cholesten-7alpha,27-diol-3-one + H+ + NADPH + O2 => 4-cholesten-7alpha,12alpha,27-triol-3-one + H2O + NADP+  (cytosol)
   Genes: CYP8B1
   Evidence: PMID 10051404 Closed in the default model.

162. MAR01768, EC 1.3.1.3
   4-cholesten-7alpha,12alpha,27-triol-3-one + H+ + NADPH => 5beta-cholestan-7alpha,12alpha,27-triol-3-one + NADP+  (cytosol)
   Genes: AKR1D1
   Evidence: PMID 7508385 Closed in the default model.

163. MAR01770, EC 1.1.1.50
   5beta-cholestan-7alpha,12alpha,27-triol-3-one + H+ + NADPH => 5beta-cholestane-3alpha,7alpha,12alpha,26-tetrol + NADP+  (cytosol)
   Genes: AKR1C4
   Evidence: PMID 11158055 Closed in the default model.

164. MAR01769, EC 1.3.1.3
   4-cholesten-7alpha,27-diol-3-one + H+ + NADPH => 5beta-cholestan-7alpha,27-diol-3-one + NADP+  (cytosol)
   Genes: AKR1D1
   Evidence: PMID 7508385 Closed in the default model.

165. MAR01771, EC 1.1.1.50
   5beta-cholestan-7alpha,27-diol-3-one + H+ + NADPH => 5beta-cholestane-3alpha,7alpha,26-triol + NADP+  (cytosol)
   Genes: AKR1C4
   Evidence: PMID 11158055 Closed in the default model.

166. MAR01776, EC 1.14.99.38
   cholesterol + H+ + NADPH + O2 => 25-hydroxycholesterol + H2O + NADP+  (endoplasmic reticulum)
   Genes: CH25H
   Evidence: PMID 9852097

167. MAR01777, EC 1.14.13.100
   25-hydroxycholesterol + H+ + NADPH + O2 => cholest-5-ene-3beta,7alpha,25-triol + H2O + NADP+  (endoplasmic reticulum)
   Genes: CYP7B1
   Evidence: PMID 10588945 Closed in the default model.

168. Cholest-5-Ene-3Beta, 7Alpha-Diol:NAD+ 3-Oxidoreductase Bile Acid Biosynthesis, EC 1.1.1.181
   25-hydroxycholesterol + NADP+ => 7alpha-hydroxycholest-4-en-3-one + H+ + NADPH  (endoplasmic reticulum)
   Genes: HSD3B7
   Evidence: PMID 12679481 Closed in the default model.

169. MAR01781, EC 1.14.99.38
   cholesterol + H+ + NADPH + O2 => 20-hydroxycholesterol + H2O + NADP+  (endoplasmic reticulum)
   Genes: CH25H
   Evidence: PMID 9852097 Closed in the default model.

170. MAR01783, EC 1.1.1.145, 5.3.3.1
   20-hydroxycholesterol + NAD+ => 7alpha-hydroxycholest-4-en-3-one + H+ + NADH  (endoplasmic reticulum)
   Genes: HSD3B1 or HSD3B2
   Evidence: PMID 11067870, 11454857, 10599696, 1401999 Closed in the default model.

171. MAR01784, EC 1.14.99.38
   cholesterol + H+ + NADPH + O2 => 26-hydroxycholesterol + H2O + NADP+  (mitochondria)
   Genes: CH25H
   Evidence: PMID 9852097 Closed in the default model.

172. RE2814M, EC 3.5.1.14
   26-hydroxycholesterol + NAD+ => H+ + NADH + 7alpha-hydroxycholest-4-en-3-one  (mitochondria) Closed in the default model.

173. MAR01785, EC 1.14.99.38
   cholesterol + H+ + NADPH + O2 => 26-hydroxycholesterol + H2O + NADP+  (endoplasmic reticulum)
   Genes: CH25H
   Evidence: PMID 9852097 Closed in the default model.

174. MAR01787
   26-hydroxycholesterol + NAD+ => 7alpha-hydroxycholest-4-en-3-one + H+ + NADH  (endoplasmic reticulum) Closed in the default model.

175. Oxysterol 7Alpha-Hydroxylase
   26-hydroxycholesterol + H+ + NADPH + O2 => H2O + NADP+ + cholest-5-ene-3beta,7alpha,27-triol  (endoplasmic reticulum)
   Genes: CYP7B1 Closed in the default model.

176. MAR01786, EC 1.14.99.38
   cholesterol + H+ + NADPH + O2 => 26-hydroxycholesterol + H2O + NADP+  (cytosol)
   Genes: CH25H
   Evidence: PMID 9852097

177. MAR01797, EC 1.14.13.-
   26-hydroxycholesterol + H+ + NADPH + O2 => cholest-5-ene-3beta,7alpha,27-triol + H2O + NADP+  (cytosol)
   Genes: CYP2E1 or CYP27A1
   Evidence: PMID 11181760, 11067870, 11454857 Closed in the default model.

178. MAR01802, EC 1.14.13.-
   5beta-cholestan-3alpha,7alpha,12alpha-triol + H+ + NADPH + O2 => 5beta-cholestane-3alpha,7alpha,12alpha,27-tetraol + H2O + NADP+  (mitochondria)
   Genes: CYP2E1 or CYP27A1
   Evidence: PMID 9660774, 9660774, 9210654 Closed in the default model.

179. MAR01810, EC 1.14.13.67
   5beta-cholestan-3alpha,7alpha,12alpha-triol + H+ + NADPH + O2 => 5beta-cholestane-3alpha,7alpha,12alpha,25-tetrol + H2O + NADP+  (endoplasmic reticulum)
   Genes: CYP3A4
   Evidence: PMID 11454857, 9931427, 10706592 Closed in the default model.

180. MAR01811, EC 1.14.13.15
   5beta-cholestane-3alpha,7alpha,12alpha,25-tetrol + H+ + NADPH + O2 => 5beta-cholestane-3alpha,7alpha,12alpha,24s,25-pentol + H2O + NADP+  (endoplasmic reticulum)
   Genes: CYP27A1
   Evidence: PMID 11454857 Closed in the default model.

181. MAR01813, EC 1.1.1.-
   3alpha,7alpha,12alpha,25-tetrahydroxy-5beta-cholestane-24-one + H+ + NADPH => 5beta-cholestane-3alpha,7alpha,12alpha,24s,25-pentol + NADP+  (endoplasmic reticulum)
   Genes: HSD17B14 or HSD3B7 or DHRS2 or HTATIP2 or RDH10 or MDH1B or RDH12 or CBR4 or CTBP1 or RDH13 or BDH2 or HSD11B1L or SDR9C7 or SDR16C5 or HSD11B2 or SDR42E2 or SDR42E1 or WWOX or AKR1C1 or ADH5 or AKR1B10 or HSD17B11 or AKR1C4 or HSD17B8 or AKR1B15 or RDH14
   Evidence: PMID 9931427, 10706592 Closed in the default model.

182. MAR01831, EC 1.14.13.17
   cholate + H2O + NADP+ => 3alpha,12alpha-dihydroxy-5beta-cholanate + H+ + NADPH + O2  (endoplasmic reticulum)
   Genes: CYP7A1
   Evidence: PMID 12393855, 11344576 Closed in the default model.

183. MAR01833, EC 6.2.1.7
   3alpha,12alpha-dihydroxy-5beta-cholanate + ATP + CoA => AMP + deoxycholoyl-CoA + PPi  (endoplasmic reticulum)
   Genes: SLC27A5 or SLC27A2
   Evidence: PMID 6639941 Closed in the default model.

184. UDP-Glucuronosyltransferase (UGT) ER (deoxycholic acid), EC 2.4.1.17
   3alpha,12alpha-dihydroxy-5beta-cholanate + UDP-glucuronate => UDP + Deoxycholic acid-24glucuronide, CDA-24G  (endoplasmic reticulum)
   Genes: UGT2B7 or UGT2A1
   Evidence: PMID 23756265, 21995321 Closed in the default model.

185. UDP-Glucuronosyltransferase (UGT) ER (deoxycholic acid), EC 2.4.1.17
   3alpha,12alpha-dihydroxy-5beta-cholanate + UDP-glucuronate => UDP + Deoxycholic acid-3glucuronide, CDA-3G  (endoplasmic reticulum)
   Genes: UGT2B7 or UGT2A1
   Evidence: PMID 23756265, 21995321 Closed in the default model.

186. MAR01840, EC 1.14.13.95
   H+ + lithocholate + NADPH + O2 => 3alpha,12alpha-dihydroxy-5beta-cholanate + H2O + NADP+  (endoplasmic reticulum)
   Genes: CYP8B1
   Evidence: PMID 11980911 Closed in the default model.

187. MAR01842, EC 6.2.1.-, 2.3.1.65
   AMP + H+ + PPi + taurolithocholate => ATP + lithocholate + taurine  (peroxisome)
   Genes: BAAT
   Evidence: PMID 11980911, 11980911 Closed in the default model.

188. MAR01846, EC 2.8.2.14
   glycolithocholate + PAPS => H+ + PAP + sulfoglycolithocholate  (cytosol)
   Genes: SULT2A1

189. MAR03908, EC 1.13.11.20
   cysteine + O2 => 3-sulfinoalanine + 2 H+  (cytosol)
   Genes: CDO1
   Evidence: PMID 7524679 Closed in the default model.

190. MAR03910, EC 4.1.1.15, 4.1.1.29
   3-sulfinoalanine + 2 H+ => CO2 + hypotaurine  (cytosol)
   Genes: GAD1 or GAD2 or CSAD
   Evidence: PMID 1516767, 6128735, 6956856 Closed in the default model.

191. MAR08063
   2 3-sulfinoalanine + 2 H+ + O2 => 2 L-cysteate  (cytosol) Closed in the default model.

192. MAR08065, EC 4.1.1.15, 4.1.1.29
   H+ + L-cysteate => CO2 + taurine  (cytosol)
   Genes: GAD1 or GAD2 or CSAD Closed in the default model.

193. MAR04679, EC 1.13.11.19
   cysteamine + O2 => H+ + hypotaurine  (cytosol)
   Genes: ADO
   Evidence: PMID 17153586, 17581819, 3657558 Closed in the default model.

194. MAR08064
   2 3-sulfinoalanine + 2 H+ + O2 => 2 L-cysteate  (mitochondria) Closed in the default model.

195. Cytochrome P450, Family 46, Subfamily A, Polypeptide 1
   cholesterol + H+ + NADPH + O2 => H2O + NADP+ + 24-hydroxycholesterol  (endoplasmic reticulum)
   Genes: CYP46A1 Closed in the default model.

196. Oxysterol 7-Alpha-Hydroxylase, EC 1.14.13.15
   H+ + NADPH + O2 + 24-hydroxycholesterol => H2O + NADP+ + cholest-5-ene-3beta,7alpha,24(S)-triol  (endoplasmic reticulum)
   Genes: CYP39A1 Closed in the default model.

197. Steroid Delta-Isomerase, EC 5.3.3.1
   NAD+ + 20-hydroxycholesterol => H+ + NADH + 7alpha-hydroxycholest-4-en-3-one  (mitochondria)
   Genes: HSD3B1 or HSD3B2
   Evidence: PMID 10599696, 11067870, 11454857, 1401999 Closed in the default model.

198. 3Alpha-Hydroxysteroid 3-Dehydrogenase (Si-Specific), EC 1.1.1.50
   5beta-cholestane-3alpha,7alpha-diol + 2 NADP+ => 2 H+ + 2 NADPH + 7alpha-hydroxycholest-4-en-3-one  (mitochondria)
   Evidence: PMID 11454857 Closed in the default model.

199. Formation of 7-Ketolithocholate
   H+ + NADPH + O2 + Chenodeoxycholate => 2 H2O + NADP+ + 7-Ketolithocholate  (cytosol)
   Evidence: PMID 11344576, 6631218

200. Formation of Ursodeoxycholate
   H+ + NADPH + 7-Ketolithocholate => NADP+ + ursodeoxycholate  (cytosol)
   Evidence: PMID 11344576, 6631218

201. Formation of Ursodeoxycholyl Coa
   ATP + CoA + ursodeoxycholate => AMP + PPi + Ursodeoxycholyl Coenzyme A  (cytosol)
   Evidence: PMID 11344576, 6631218 Closed in the default model.

202. Ursodeoxycholic acid sulfotransferase, EC 2.8.2.14
   PAPS + ursodeoxycholate => H+ + PAP + Ursodeoxycholic acid 3-sulfate  (cytosol)
   Genes: SULT2A1
   Evidence: PMID 16949895, 19131563, 25210150

203. MAR10128
   ATP + CoA + ursodeoxycholate => AMP + PPi + ursodeoxycholoyl-CoA  (cytosol)

204. MAR10129
   H2O + ursodeoxycholoyl-CoA => CoA + H+ + ursodeoxycholate  (cytosol) Closed in the default model.

205. 3-dehydro-chenodehydroxycholic acid formation, EC 1.14.13.97
   H+ + NADPH + O2 + Chenodeoxycholate => 2 H2O + NADP+ + 3-Dehydrochenodeoxychollyc acid; 7oxo-3alpha-hydroxy-5beta-cholan-24-oic acid  (cytosol)
   Genes: CYP3A4
   Evidence: PMID 15708356, 17263554 Closed in the default model.

206. UDP-Glucuronosyltransferase (UGT) (cholic acid), EC 2.4.1.17
   cholate + UDP-glucuronate => UDP + Cholic acid-24glucuronide, CA-24G  (endoplasmic reticulum)
   Genes: UGT2A1
   Evidence: PMID 10529008, 8244999, 21995321, 23756265 Closed in the default model.

207. UDP-Glucuronosyltransferase (UGT) cytosolic (chenodeoxycholic acid), EC 2.4.1.17
   UDP-glucuronate + Chenodeoxycholate => UDP + Chenodeoxycholic acid-24glucuronide, CDCA-24G  (cytosol)
   Genes: UGT2A3 or UGT2A1 or UGT1A3
   Evidence: PMID 17058234, 23756265, 25210150 Closed in the default model.

208. UDP-Glucuronosyltransferase (UGT) (chenodeoxycholic acid), EC 2.4.1.17
   UDP-glucuronate + Chenodeoxycholate => UDP + Chenodeoxycholic acid-24glucuronide, CDCA-24G  (endoplasmic reticulum)
   Genes: UGT2A3 or UGT2A1 or UGT1A3
   Evidence: PMID 17058234, 23756265, 25210150 Closed in the default model.

209. UDP-Glucuronosyltransferase (UGT) cytosolic (chenodeoxycholic acid), EC 2.4.1.17
   UDP-glucuronate + Chenodeoxycholate => UDP + Chenodeoxycholic acid-3glucuronide, CDCA-3G  (cytosol)
   Genes: UGT2A3 or UGT2B7 or UGT2A1
   Evidence: PMID 17058234, 23756265, 25210150, 16749861, 10529008 Closed in the default model.

210. UDP-Glucuronosyltransferase (UGT) ER (chenodeoxycholic acid), EC 2.4.1.17
   UDP-glucuronate + Chenodeoxycholate => UDP + Chenodeoxycholic acid-3glucuronide, CDCA-3G  (endoplasmic reticulum)
   Genes: UGT2A3 or UGT2B7 or UGT2A1
   Evidence: PMID 17058234, 23756265, 25210150, 16749861, 10529008 Closed in the default model.

211. Chenodeoxycholic acid 6alpha-hydroxylase, EC 1.14.13.97
   H+ + NADPH + O2 + Chenodeoxycholate => H2O + NADP+ + Hyocholic acid; gamma-Muricholate  (cytosol)
   Genes: CYP3A4
   Evidence: PMID 10216279, 17263554 Closed in the default model.

212. UDP-Glucuronosyltransferase (UGT) cytosolic (hyocholic acid), EC 2.4.1.17
   UDP-glucuronate + Hyocholic acid; gamma-Muricholate => UDP + Hyocholic acid-24glucuronide, HCA-24G  (cytosol)
   Genes: UGT2A3 or UGT2B7 or UGT2A1
   Evidence: PMID 10529008, 8244999, 21995321, 23756265 Closed in the default model.

213. UDP-Glucuronosyltransferase (UGT) cytosolic (hyocholic acid), EC 2.4.1.17
   UDP-glucuronate + Hyocholic acid; gamma-Muricholate => UDP + Hyocholic acid-6glucuronide, HCA-6G  (cytosol)
   Genes: UGT2B4 or UGT2B7
   Evidence: PMID 10529008, 8244999, 23756265 Closed in the default model.

214. UDP-Glucuronosyltransferase (UGT) (hyocholic acid), EC 2.4.1.17
   UDP-glucuronate + Hyocholic acid; gamma-Muricholate => UDP + Hyocholic acid-24glucuronide, HCA-24G  (endoplasmic reticulum)
   Genes: UGT2A3 or UGT2B7 or UGT2A1
   Evidence: PMID 10529008, 8244999, 21995321, 23756265 Closed in the default model.

215. UDP-Glucuronosyltransferase (UGT) ER (hyocholic acid), EC 2.4.1.17
   UDP-glucuronate + Hyocholic acid; gamma-Muricholate => UDP + Hyocholic acid-6glucuronide, HCA-6G  (endoplasmic reticulum)
   Genes: UGT2B4 or UGT2B7
   Evidence: PMID 10529008, 8244999, 23756265 Closed in the default model.

216. UDP-Glucuronosyltransferase (UGT) (hyodeoxycholic acid), EC 2.4.1.17
   UDP-glucuronate + hyodeoxycholate => H+ + UDP + Hyodeoxycholic acid-24glucuronide, HDCA-24G  (endoplasmic reticulum)
   Genes: UGT2A3 or UGT2A1 or UGT1A3
   Evidence: PMID 10529008, 8244999, 21995321, 23756265 Closed in the default model.

217. UDP-Glucuronosyltransferase (UGT) ER (hyodeoxycholic acid), EC 2.4.1.17
   UDP-glucuronate + hyodeoxycholate => H+ + UDP + Hyodeoxycholic acid-6glucuronide, HDCA-6G  (endoplasmic reticulum)
   Genes: UGT2A3 or UGT2B4 or UGT2B7 or UGT2A1
   Evidence: PMID 10529008, 8244999, 23756265 Closed in the default model.

218. UDP-Glucuronosyltransferase (UGT) ER (lithocholic acid), EC 2.4.1.17
   lithocholate + UDP-glucuronate => UDP + Lithocholic acid-24glucuronide, CDCA-24G  (endoplasmic reticulum)
   Genes: UGT2A3 or UGT2B7 or UGT2A1 or UGT1A3
   Evidence: PMID 17058234, 23756265, 25210150 Closed in the default model.

219. UDP-Glucuronosyltransferase (UGT) ER (lithocholic acid), EC 2.4.1.17
   lithocholate + UDP-glucuronate => UDP + Lithocholic acid-3glucuronide, CDCA-3G  (endoplasmic reticulum)
   Genes: UGT2A3 or UGT2B7 or UGT2A1
   Evidence: PMID 17058234, 23756265, 25210150, 16749861, 10529008, 21995321 Closed in the default model.

220. Taurodeoxycholic acid sulfotransferase, EC 2.8.2.14
   PAPS + taurodeoxycholate => H+ + PAP + Taurodeoxycholic acid 3-sulfate  (cytosol)
   Genes: SULT2A1
   Evidence: PMID 16949895, 19131563, 25210150 Closed in the default model.

221. MAR10080
   ATP + CoA + alpha-muricholic acid => AMP + PPi + alpha-muricholoyl-CoA  (cytosol)
   Evidence: PMID 17404808, 19498215 Closed in the default model.

222. MAR10092
   H2O + alpha-muricholoyl-CoA => CoA + H+ + alpha-muricholic acid  (cytosol)
   Evidence: PMID 12810727, 6884990 Closed in the default model.

223. MAR10094, EC 6.2.1.7
   ATP + CoA + beta-muricholic acid => AMP + PPi + beta-muricholoyl-CoA  (cytosol)
   Evidence: PMID 12810727, 6884990 Closed in the default model.

224. MAR10095
   H2O + beta-muricholoyl-CoA => CoA + H+ + beta-muricholic acid  (cytosol)
   Evidence: PMID 12810727, 6884990 Closed in the default model.

225. MAR10097, EC 6.2.1.7
   ATP + CoA + omega-muricholic acid => AMP + PPi + omega-muricholoyl-CoA  (cytosol)
   Evidence: PMID 12810727, 6884990 Closed in the default model.

226. MAR10098
   H2O + omega-muricholoyl-CoA => CoA + H+ + omega-muricholic acid  (cytosol)
   Evidence: PMID 12810727, 6884990 Closed in the default model.

227. MAR10105, EC 6.2.1.7
   ATP + CoA + hyocholic acid => AMP + PPi + hyocholoyl-CoA  (cytosol)
   Evidence: PMID 12810727, 6884990 Closed in the default model.

228. MAR10106
   H2O + hyocholoyl-CoA => CoA + H+ + hyocholic acid  (cytosol)
   Evidence: PMID 12810727, 6884990 Closed in the default model.

229. MAR10111, EC 6.2.1.7
   ATP + CoA + dehydrocholic acid => AMP + PPi + dehydrocholoyl-CoA  (cytosol)
   Evidence: PMID 12810727, 6884990 Closed in the default model.

230. MAR10112
   H2O + dehydrocholoyl-CoA => CoA + H+ + dehydrocholic acid  (cytosol)
   Evidence: PMID 12810727, 6884990 Closed in the default model.

Subsystem: Bile acid biosynthesis